The Consensus Genome-Scale Metabolic Model of Yeast (hongzhonglu/digital_cell_course): One carbon pool by folate
Organism: Saccharomyces cerevisiae S288C
8 reactions and 5 genes.

1. 5,10-methylenetetrahydrofolate reductase (NADPH) (r_0080), EC 1.5.1.20
   5,10-methylenetetrahydrofolate + H+ + NADPH -> 5-methyltetrahydrofolate + NADP(+)  (cytoplasm)
   Genes: MET13 or MET12
   Evidence: PMID 21623372
   KEGG R01224; MetaNetX MNXR101752
   Note: model.S(601,63) curated (PR #222)

2. methylenetetrahydrofolate dehydrogenase (NADP) (r_0732), EC 1.5.1.5, 3.5.4.9, 6.3.4.3
   5,10-methylenetetrahydrofolate + NADP(+) <-> 5,10-methenyl-THF + NADPH  (cytoplasm)
   Genes: ADE3
   KEGG R01220; MetaNetX MNXR101749

3. methenyltetrahydrofolate cyclohydrolase (r_0725), EC 1.5.1.5, 3.5.4.9, 6.3.4.3
   5,10-methenyl-THF + H2O <-> 10-formyl-THF + H+  (cytoplasm)
   Genes: ADE3
   KEGG R01655; MetaNetX MNXR101748

4. formate-tetrahydrofolate ligase (r_0446), EC 1.5.1.5, 3.5.4.9, 6.3.4.3
   ATP + formate + THF <-> 10-formyl-THF + ADP + phosphate  (cytoplasm)
   Genes: ADE3
   Evidence: PMID 10871621, 1916088, 8852837
   KEGG R00943; MetaNetX MNXR99672

5. 5-formethyltetrahydrofolate cyclo-ligase (r_0084), EC 6.3.3.2
   5-formyltetrahydrofolic acid + ATP -> 5,10-methenyl-THF + ADP + phosphate  (cytoplasm)
   Genes: FAU1
   KEGG R02301; MetaNetX MNXR99668

6. methylenetetrahydrofolate dehydrogenase (NAD) (r_0731), EC 1.5.1.15
   5,10-methylenetetrahydrofolate + NAD -> 5,10-methenyl-THF + NADH  (cytoplasm)
   Genes: MTD1
   KEGG R01218; MetaNetX MNXR101750

7. 5-formethyltetrahydrofolate cyclo-ligase (r_1623)
   5-formyltetrahydrofolic acid + ATP -> 5,10-methenyl-THF + ADP + phosphate  (mitochondrion)
   Genes: FAU1
   KEGG R02301; MetaNetX MNXR99668

8. 5-formyltetrahydrofolate:10-formyltetrahydrofolate isomerase (r_1624)
   5-formyltetrahydrofolic acid + ATP + H2O -> 10-formyl-THF + ADP + H+ + phosphate  (cytoplasm)
   Genes: FAU1
   MetaNetX MNXR99671